Path2Models BMID000000142032: Nitrotoluene degradation
Organism: Rhodobacter sphaeroides (strain ATCC 17025 / ATH 2.4.3)
4 reactions and 5 genes.
The model assigns no subsystems; reactions are grouped by the KEGG pathway of their KEGG reaction, so a group may be only a fragment of its pathway. Arrows are two-way because the pipeline did not curate directions.

1. R08034, EC 1.12.7.2, 1.12.99.6, 1.2.7.1, 1.2.7.4, 1.2.99.2, 2.1.1.245
   2,4-Diamino-6-nitrotoluene <-> 2,4-Diamino-6-hydroxylaminotoluene  (intracellular)
   Genes: Rsph17025_1142 or Rsph17025_1144 or Rsph17025_3375 or Rsph17025_3376
   KEGG R08034

2. R08042, EC 1.-.-.-
   H2O + 2-hydroxylamino-4,6-dinitrotoluene + 2 NAD(+) <-> 2 H(+) + 2 NADH(2-) + 2,4,6-trinitrotoluene  (intracellular)
   Genes: Rsph17025_1157
   KEGG R08042

3. R08017, EC 1.-.-.-
   2 H(+) + 2 NADH(2-) + 2,4,6-trinitrotoluene <-> 4-hydroxylamino-2,6-dinitrotoluene + H2O + 2 NAD(+)  (intracellular)
   Genes: Rsph17025_1157
   KEGG R08017

4. R08014, EC 1.-.-.-, 1.7.1.-
   2 H(+) + 2,4,6-trinitrotoluene + 2 NADPH <-> 4-hydroxylamino-2,6-dinitrotoluene + H2O + 2 NADP(+)  (intracellular)
   Genes: Rsph17025_1157
   KEGG R08014